AGORA2 Escherichia coli 96 0427: Histidine metabolism
Organism: Escherichia coli 96 0427
17 reactions and 21 genes.

1. ATP phosphoribosyltransferase (ATPPRT), EC 2.4.2.17
   ATP + 5-Phospho-alpha-D-ribose 1-diphosphate => Diphosphate + 1-(5-Phosphoribosyl)-ATP  (cytosol)
   Genes: 1005411.3.2705_1.peg
   MetaNetX MNXR68424

2. phosphoribosyl-ATP pyrophosphatase (PRATPP), EC 3.6.1.31
   H2O + 1-(5-Phosphoribosyl)-ATP => H+ + Diphosphate + 1-(5-Phosphoribosyl)-AMP  (cytosol)
   Genes: 1005411.3.2712_5_4.peg
   MetaNetX MNXR4426

3. phosphoribosyl-AMP cyclohydrolase (PRAMPC), EC 3.5.4.19
   H2O + 1-(5-Phosphoribosyl)-AMP => 1-(5-Phosphoribosyl)-5-[(5-phosphoribosylamino)methylideneamino]imidazole-4-carboxamide  (cytosol)
   Genes: 1005411.3.2712_5_4.peg
   MetaNetX MNXR4424

4. 1-(5-phosphoribosyl)-5-[(5-phosphoribosylamino)methylideneamino)imidazole-4-carboxamide isomerase (PRMICI), EC 5.3.1.16
   1-(5-Phosphoribosyl)-5-[(5-phosphoribosylamino)methylideneamino]imidazole-4-carboxamide <=> 5-[(5-phospho-1-deoxyribulos-1-ylamino)methylideneamino]-1-(5-phosphoribosyl)imidazole-4-carboxamide  (cytosol)
   Genes: 1005411.3.2710_6.peg
   MetaNetX MNXR4439

5. Imidazole-glycerol-3-phosphate synthase (IG3PS), EC 2.4.2.-
   L-glutamine + 5-[(5-phospho-1-deoxyribulos-1-ylamino)methylideneamino]-1-(5-phosphoribosyl)imidazole-4-carboxamide => 5-Amino-1-(5-Phospho-D-ribosyl)imidazole-4-carboxamide + D-erythro-1-(Imidazol-4-yl)glycerol 3-phosphate + L-glutamate + H+  (cytosol)
   Genes: 1005411.3.2709_7.peg
   MetaNetX MNXR31741

6. imidazoleglycerol-phosphate dehydratase (IGPDH), EC 4.2.1.19
   D-erythro-1-(Imidazol-4-yl)glycerol 3-phosphate => H2O + 3-(Imidazol-4-yl)-2-oxopropyl phosphate  (cytosol)
   Genes: 1005411.3.2708_11_8.peg
   MetaNetX MNXR3090

7. Histidinol-phosphate aminotransferase (EC 2.6.1.9) (HSTPTr)
   2-Oxoglutarate + L-Histidinol phosphate <=> L-glutamate + 3-(Imidazol-4-yl)-2-oxopropyl phosphate  (cytosol)
   Genes: 1005411.3.2707_9.peg
   MetaNetX MNXR31722

8. formimidoylglutamase (FGLU), EC 3.5.3.8
   N-Formimidoyl-L-glutamate + H2O + H+ => Formamide + L-glutamate  (cytosol)
   Genes: BB96_RS01960
   MetaNetX MNXR33152

9. histidinol-phosphatase (HISTP), EC 3.1.3.15
   H2O + L-Histidinol phosphate => L-Histidinol + phosphate  (cytosol)
   Genes: 1005411.3.2708_11_8.peg
   MetaNetX MNXR2969

10. histidinol dehydrogenase (HISTD), EC 1.1.1.23
   H2O + L-Histidinol + 2 NAD+ => 3 H+ + L-histidine + 2 NADH  (cytosol)
   Genes: 1005411.3.2706_15.peg
   MetaNetX MNXR2968

11. Histidase (HISD), EC 4.3.1.3
   L-histidine => Ammonium + Urocanate  (cytosol)
   Genes: BB96_RS29330 or WP_001301840.1
   MetaNetX MNXR83116

12. Histidine Decarboxylase (HISDC), EC 4.1.1.22, 4.1.1.28
   H+ + L-histidine => CO2 + Histamine  (cytosol)
   Genes: WP_001005582.1 or BB96_RS02195
   Rhea 20843; KEGG R01167; MetaNetX MNXR100581

13. L-histidinol:NAD+ oxidoreductase (HISTDOX)
   L-Histidinol + NAD+ <=> H+ + L-Histidinal + NADH  (cytosol)
   Genes: (BB96_RS11950 or WP_001302028.1) or (WP_001302028.1 or BB96_RS11950)
   MetaNetX MNXR58251

14. L-histidinal:NAD+ oxidoreductase (HISTLOX)
   H2O + L-Histidinal + NAD+ => 2 H+ + L-histidine + NADH  (cytosol)
   Genes: (BB96_RS11950 or WP_001302028.1) or (BB96_RS11950 or WP_001302028.1)
   MetaNetX MNXR59227

15. Imidazole Acetaldeyde Dehydrogenase (IMACTD), EC 1.2.1.3
   H2O + imidazole-4-acetaldehyde + NAD+ => 2 H+ + imidazol-4-ylacetate + NADH  (cytosol)
   Genes: WP_001301920.1 or WP_000153502.1 or WP_000115947.1 or WP_001075665.1 or WP_000048659.1
   Rhea 31062; KEGG R04065; MetaNetX MNXR95745

16. iad[c] amidohydrolase (INHINDH), EC 3.5.1.4
   H2O + Indole-3-acetamide => indole-3-acetate + Ammonium  (cytosol)
   Genes: BB96_RS23090
   MetaNetX MNXR81679

17. N-Formyl-L-aspartate amidohydrolase (NFASPAH)
   H2O + N-Formyl-L-aspartate <=> L-aspartate + Formate  (cytosol)
   Genes: BB96_RS13445